One subsystem of KBase model GCF_000265425.1, a genome-scale metabolic model of Terriglobus roseus DSM 18391: 12 reactions and 10 genes.
The model file names no subsystems; reactions are grouped by the subsystem or pathway that their identifiers have in BiGG, VMH, KEGG or MetaCyc, so a group may be only a fragment of its pathway.

- ATP + D-Ribulose <=> ADP + H+ + D-Ribulose5-phosphate in the cytosol. ATP:D-ribulose 5-phosphotransferase (EC 2.7.1.16, 2.7.1.47), encoded by TERRO_RS08745.
- L-Arabinose <=> L-Ribulose in the cytosol. L-Arabinose aldose-ketose-isomerase (EC 5.3.1.4), encoded by TERRO_RS08735.
- ATP + L-Ribulose <=> ADP + H+ + L-ribulose-5-phosphate in the cytosol. ATP:L-ribulose 5-phosphotransferase (EC 2.7.1.16), encoded by TERRO_RS08745.
- L-ribulose-5-phosphate <=> D-Xylulose5-phosphate in the cytosol. L-ribulose-5-phosphate 4-epimerase (EC 5.1.3.4), encoded by TERRO_RS08740.
- ATP + D-Lyxulose <=> ADP + H+ + D-Xylulose5-phosphate in the cytosol. ATP:D-xylulose 5-phosphotransferase (EC 2.7.1.17), encoded by TERRO_RS13740.
- Xylose <=> D-Lyxulose in the cytosol. D-xylose aldose-ketose-isomerase (EC 5.3.1.5), encoded by TERRO_RS13745.
- UTP + Glucose-1-phosphate <=> PPi + UDP-glucose in the cytosol. UTP:alpha-D-glucose-1-phosphate uridylyltransferase (EC 2.7.7.9), encoded by TERRO_RS19345.
- D-Galacturonate <=> D-Tagaturonate in the cytosol. D-Galacturonate aldose-ketose-isomerase (EC 5.3.1.12), encoded by TERRO_RS21230.
- H2O + NADP + 2,5-Dioxopentanoate => NADPH + 2-Oxoglutarate + 2 H+ in the cytosol. 2,5-dioxopentanoate:NADP+ 5-oxidoreductase (EC 1.2.1.26, 1.2.1.3), encoded by TERRO_RS20725.
- ATP + L-Lyxulose <=> ADP + H+ + L-Xylulose 1-phosphate in the cytosol. ATP:L-xylulose 1-phosphotransferase (EC 2.7.1.5), encoded by TERRO_RS00550.
- NAD + D-Mannonate <=> NADH + H+ + D-Fructuronate in the cytosol. D-Mannonate:NAD+ 5-oxidoreductase (EC 1.1.1.57), encoded by TERRO_RS21245.
- Glucuronate <=> D-Fructuronate in the cytosol. D-glucuronate aldose-ketose-isomerase (EC 5.3.1.12), encoded by TERRO_RS21230.

Genes: TERRO_RS13740, TERRO_RS08740, TERRO_RS08745, TERRO_RS08735, TERRO_RS13745, TERRO_RS19345, TERRO_RS21230, TERRO_RS20725, TERRO_RS00550, TERRO_RS21245

Subsystem: Pentose and glucuronate interconversions